CS_bin_14_pep (JianfengLiu1/Biohydrogen_GEMs_iMeta): Tyrosine, Tryptophan, and Phenylalanine Metabolism
Organism: an organism or community that the file does not name
18 reactions and 19 genes.
The model file names no subsystems; reactions are grouped by the subsystem or pathway that their identifiers have in BiGG, VMH, KEGG or MetaCyc, so a group may be only a fragment of its pathway.

reaction | equation | compartment | EC | gene rule | PMID
DDPA: 3-deoxy-D-arabino-heptulosonate 7-phosphate synthetase | D-Erythrose 4-phosphate + H2O + Phosphoenolpyruvate -> 2-Dehydro-3-deoxy-D-arabino-heptonate 7-phosphate + Phosphate | cytosol | 2.5.1.54 | CS_bin_14_GM001660 | -
DHQS: 3-dehydroquinate synthase | 2-Dehydro-3-deoxy-D-arabino-heptonate 7-phosphate -> 3-Dehydroquinate + Phosphate | cytosol | 4.2.3.4 | CS_bin_14_GM001445 | -
DHQTi: 3-dehydroquinate dehydratase, irreversible | 3-Dehydroquinate -> 3-Dehydroshikimate + H2O | cytosol | 4.2.1.10 | CS_bin_14_GM001342 | -
SHK3Dr: Shikimate dehydrogenase | 3-Dehydroshikimate + H+ + NADPH <-> NADP+ + Shikimate | cytosol | 1.1.1.25, 1.1.1.282 | CS_bin_14_GM001441 | -
SHKK: Shikimate kinase | ATP + Shikimate -> ADP + H+ + Shikimate 5-phosphate | cytosol | 2.7.1.71 | CS_bin_14_GM001444 | -
PSCVT: 3-phosphoshikimate 1-carboxyvinyltransferase | Phosphoenolpyruvate + Shikimate 5-phosphate <-> 5-O-(1-Carboxyvinyl)-3-phosphoshikimate + Phosphate | cytosol | 2.5.1.19 | CS_bin_14_GM001662 | -
CHORS: Chorismate synthase | 5-O-(1-Carboxyvinyl)-3-phosphoshikimate -> Chorismate + Phosphate | cytosol | 4.2.3.5 | CS_bin_14_GM001443 | -
ANS: Anthranilate synthase | Chorismate + L-Glutamine -> Anthranilate + L-Glutamate + H+ + Pyruvate | cytosol | 4.1.3.27 | CS_bin_14_GM001654 | -
ANPRT: Anthranilate phosphoribosyltransferase | Anthranilate + 5-Phospho-alpha-D-ribose 1-diphosphate -> Diphosphate + N-(5-Phospho-D-ribosyl)anthranilate | cytosol | 2.4.2.18 | CS_bin_14_GM001655 | -
PRAIi: Phosphoribosylanthranilate isomerase (irreversible) | N-(5-Phospho-D-ribosyl)anthranilate -> 1-(2-Carboxyphenylamino)-1-deoxy-D-ribulose 5-phosphate | cytosol | 5.3.1.24 | CS_bin_14_GM001657 | -
IGPS: Indole-3-glycerol-phosphate synthase | 1-(2-Carboxyphenylamino)-1-deoxy-D-ribulose 5-phosphate + H+ -> C'-(3-Indolyl)-glycerol 3-phosphate + CO2 + H2O | cytosol | 4.1.1.48 | CS_bin_14_GM001656 | -
TRPS1: Tryptophan synthase (indoleglycerol phosphate) | C'-(3-Indolyl)-glycerol 3-phosphate + L-Serine -> Glyceraldehyde 3-phosphate + H2O + L-Tryptophan | cytosol | 4.2.1.20 | CS_bin_14_GM001658 or (CS_bin_14_GM000150 and CS_bin_14_GM001659) or (CS_bin_14_GM001658 and CS_bin_14_GM001659) | -
TRPS3: Tryptophan synthase (indoleglycerol phosphate) | C'-(3-Indolyl)-glycerol 3-phosphate -> Glyceraldehyde 3-phosphate + Indole | cytosol | 4.1.2.8, 4.2.1.20 | CS_bin_14_GM001658 or CS_bin_14_GM001659 | -
TRPS2: Tryptophan synthase (indole) | Indole + L-Serine -> H2O + L-Tryptophan | cytosol | 4.2.1.122, 4.2.1.20 | CS_bin_14_GM001658 | -
PHETA1: Phenylalanine transaminase | 2-Oxoglutarate + L-Phenylalanine <-> L-Glutamate + Phenylpyruvate | cytosol | 2.6.1.1, 2.6.1.5, 2.6.1.57, 2.6.1.9 | CS_bin_14_GM000286 or CS_bin_14_GM000646 or CS_bin_14_GM001059 | -
TYRTA: Tyrosine transaminase | 2-Oxoglutarate + L-Tyrosine <-> 3-(4-Hydroxyphenyl)pyruvate + L-Glutamate | cytosol | 2.6.1.1, 2.6.1.5, 2.6.1.57, 2.6.1.9 | CS_bin_14_GM000286 or CS_bin_14_GM000646 or CS_bin_14_GM001059 | -
CHORM: Chorismate mutase | Chorismate -> Prephenate | cytosol | 5.4.99.5 | CS_bin_14_GM001652 or CS_bin_14_GM001660 | -
PPND: Prephenate dehydrogenase | NAD+ + Prephenate -> 3-(4-Hydroxyphenyl)pyruvate + CO2 + NADH | cytosol | 1.3.1.12 | CS_bin_14_GM001661 | -

Genes: CS_bin_14_GM001655, CS_bin_14_GM001654, CS_bin_14_GM001652, CS_bin_14_GM001660, CS_bin_14_GM001443, CS_bin_14_GM001445, CS_bin_14_GM001342, CS_bin_14_GM001656, CS_bin_14_GM000286, CS_bin_14_GM000646, CS_bin_14_GM001059, CS_bin_14_GM001661, CS_bin_14_GM001657, CS_bin_14_GM001662, CS_bin_14_GM001441, CS_bin_14_GM001444, CS_bin_14_GM001658, CS_bin_14_GM000150, CS_bin_14_GM001659